Tyrosine, Tryptophan, and Phenylalanine Metabolism in Saccharomyces cerevisiae S288C
Subsystem of SciMM904wyr1 (JBEI/jqmm), a genome-scale metabolic model of Saccharomyces cerevisiae S288C. It holds 44 reactions and 35 genes.

- H2O + NAD+ + Phenylacetaldehyde -> 2 H+ + NADH + Phenylacetic acid in the cytosol. ALDD19x, encoded by ALD2 or ALD3.
- H2O + Indole-3-acetaldehyde + NAD+ -> 2 H+ + Indole-3-acetate + NADH in the mitochondrion. Aldehyde dehydrogenase  indole 3 acetaldehyde  NAD   mitochondrial (EC 1.2.1.3), encoded by ALD4.
- H2O + Indole-3-acetaldehyde + NADP+ -> 2 H+ + Indole-3-acetate + NADPH in the mitochondrion. Aldehyde dehydrogenase  indole 3 acetaldehyde  NADP   mitochondrial (EC 1.2.1.5), encoded by ALD4 or ALD5.
- H2O + 2-Phenylacetamide -> Ammonium + Phenylacetic acid in the cytosol. Amidase (EC 3.5.1.11, 3.5.1.4), encoded by AMD2.
- H2O + Indole-3-acetamide -> Indole-3-acetate + Ammonium in the cytosol. Amidase (EC 3.5.1.4), encoded by AMD2.
- 2 Hydrogen peroxide -> 2 H2O + O2 in the cytosol. Catalase (EC 1.11.1.21, 1.11.1.6), encoded by CTT1.
- 2 Hydrogen peroxide -> 2 H2O + O2 in the peroxisome. Catalase A  peroxisomal (EC 1.11.1.21, 1.11.1.6), encoded by CTA1.
- D-Erythrose 4-phosphate + H2O + Phosphoenolpyruvate -> 2-Dehydro-3-deoxy-D-arabino-heptonate 7-phosphate + Phosphate in the cytosol. 3-deoxy-D-arabino-heptulosonate 7-phosphate synthetase (EC 2.5.1.54), encoded by ARO4 or ARO3.
- 2-Dehydro-3-deoxy-D-arabino-heptonate 7-phosphate -> 3-Dehydroquinate + Phosphate in the cytosol. 3-dehydroquinate synthase (EC 4.2.3.4), encoded by ARO1.
- 3-Dehydroquinate -> 3-Dehydroshikimate + H2O in the cytosol. 3-dehydroquinate dehydratase, irreversible (EC 4.2.1.10), encoded by ARO1.
- 3-Dehydroshikimate + H+ + NADPH -> NADP+ + Shikimate in the cytosol. SHK3D, encoded by ARO1.
- ATP + Shikimate -> ADP + H+ + Shikimate 5-phosphate in the cytosol. Shikimate kinase (EC 2.7.1.71), encoded by ARO1.
- Phosphoenolpyruvate + Shikimate 5-phosphate -> 5-O-(1-Carboxyvinyl)-3-phosphoshikimate + Phosphate in the cytosol. PSCVTi, encoded by ARO1.
- 5-O-(1-Carboxyvinyl)-3-phosphoshikimate -> chorismate + Phosphate in the cytosol. Chorismate synthase (EC 4.2.3.5), encoded by ARO2.
- chorismate -> Prephenate in the cytosol. Chorismate mutase (EC 5.4.99.5), encoded by ARO7.
- NAD+ + Prephenate -> 3-(4-Hydroxyphenyl)pyruvate + CO2 + NADH in the cytosol. Prephenate dehydrogenase (EC 1.3.1.12), no gene assigned.
- 3-(4-Hydroxyphenyl)pyruvate + O2 -> CO2 + Homogentisate in the cytosol. 4 Hydroxyphenylpyruvateoxygen oxidoreductase (EC 1.13.11.27), no gene assigned.
- Homogentisate + O2 -> 4-Maleylacetoacetate + H+ in the cytosol. Homogentisateoxygen 1 2 oxidoreductase  decyclizing (EC 1.13.11.5), no gene assigned.
- 4-Maleylacetoacetate -> 4-Fumarylacetoacetate in the cytosol. Maleylacetoacetate isomerase (EC 5.2.1.2), no gene assigned.
- 4-Fumarylacetoacetate + H2O -> Acetoacetate + Fumarate + H+ in the cytosol. Fumarylacetoacetase (EC 3.7.1.2), no gene assigned.
- 3-(4-Hydroxyphenyl)pyruvate + L-Glutamate -> 2-Oxoglutarate + L-Tyrosine in the cytosol. Tyrosine transaminase  irreversible (EC 2.6.1.1, 2.6.1.5, 2.6.1.57), encoded by ARO8 or ARO9 or AAT2.
- 2-Oxoglutarate + L-Phenylalanine <-> L-Glutamate + Phenylpyruvate in the cytosol. Phenylalanine transaminase (EC 2.6.1.1, 2.6.1.5, 2.6.1.57), encoded by ARO9 or ARO8.
- 2-Oxoglutarate + L-Tryptophan <-> L-Glutamate + Indolepyruvate in the cytosol. Tryptophan transaminase (EC 2.6.1.27), encoded by ARO8 or ARO9.
- H+ + Indolepyruvate <-> CO2 + Indole-3-acetaldehyde in the cytosol. Indole 3 pyruvate decarboxylase (EC 4.1.1.43, 4.1.1.74), encoded by PDC5 or PDC1 or PDC6 or ARO10.
- H2O + Indole-3-acetaldehyde + NADP+ -> 2 H+ + Indole-3-acetate + NADPH in the cytosol. Aldehyde dehydrogenase  indole 3 acetaldehyde  NADP (EC 1.2.1.5), encoded by ALD6.
- 10-Formyltetrahydrofolate + L-Tyrosine -> N-Formyl-L-tyrosine + H+ + 5,6,7,8-Tetrahydrofolate in the cytosol. L tyrosine N formyltransferase, encoded by DIT1.
- 2 N-Formyl-L-tyrosine + H+ + NADPH -> N,N-bisformyl-dityrosine + NADP+ in the cytosol. N formyltyrosine oxidase, encoded by DIT2 and NCP1.
- NADP+ + Prephenate -> 3-(4-Hydroxyphenyl)pyruvate + CO2 + NADPH in the cytosol. Prephenate dehydrogenase  NADP (EC 1.3.1.13), encoded by TYR1.
- H+ + Prephenate -> CO2 + H2O + Phenylpyruvate in the cytosol. Prephenate dehydratase (EC 4.2.1.51, 4.2.1.91), encoded by PHA2.
- D-Erythrose 4-phosphate + H2O + Phosphoenolpyruvate -> 2-Dehydro-3-deoxy-D-arabino-heptonate 7-phosphate + Phosphate in the mitochondrion. 2 deoxy D arabino heptulosonate 7 phosphate synthetase  mitochondrial (EC 2.5.1.54), encoded by ARO3.
- Acetyl-CoA + Spermine -> N1-Acetylspermine + CoA + H+ in the cytosol. Diamine transaminase (EC 2.3.1.57), no gene assigned.
- Acetyl-CoA + Spermidine -> N1-Acetylspermidine + CoA + H+ in the cytosol. Spermidine acetyltransferase (EC 2.3.1.57), no gene assigned.
- 3-(4-Hydroxyphenyl)pyruvate + L-Glutamate -> 2-Oxoglutarate + L-Tyrosine in the mitochondrion. Tyrosine transaminase  irreversible  mitochondrial (EC 2.6.1.1, 2.6.1.5, 2.6.1.57), encoded by AAT1.
- 3-(4-Hydroxyphenyl)pyruvate + L-Glutamate -> 2-Oxoglutarate + L-Tyrosine in the peroxisome. Tyrosine transaminase  irreversible  peroxisomal (EC 2.6.1.1, 2.6.1.5, 2.6.1.57), encoded by AAT2.
- 3-Hydroxyanthranilate + O2 -> 2-Amino-3-carboxymuconate semialdehyde + H+ in the cytosol. 3 hydroxyanthranilate 3 4 dioxygenase (EC 1.13.11.6), encoded by BNA1.
- Anthranilate + 5-Phospho-alpha-D-ribose 1-diphosphate -> Diphosphate + N-(5-Phospho-D-ribosyl)anthranilate in the cytosol. Anthranilate phosphoribosyltransferase (EC 2.4.2.18), encoded by TRP4.
- N-(5-Phospho-D-ribosyl)anthranilate -> 1-(2-Carboxyphenylamino)-1-deoxy-D-ribulose 5-phosphate in the cytosol. Phosphoribosylanthranilate isomerase (irreversible) (EC 5.3.1.24), encoded by TRP1.
- 1-(2-Carboxyphenylamino)-1-deoxy-D-ribulose 5-phosphate + H+ -> C'-(3-Indolyl)-glycerol 3-phosphate + CO2 + H2O in the cytosol. Indole-3-glycerol-phosphate synthase (EC 4.1.1.48), encoded by TRP3.
- C'-(3-Indolyl)-glycerol 3-phosphate + L-Serine -> Glyceraldehyde 3-phosphate + H2O + L-Tryptophan in the cytosol. Tryptophan synthase (indoleglycerol phosphate) (EC 4.2.1.20), encoded by TRP5.
- O2 + L-Tryptophan -> L-Formylkynurenine in the cytosol. L Tryptophanoxygen 2 3 oxidoreductase  decyclizing (EC 1.13.11.11, 1.13.11.52), encoded by BNA2.
- L-Formylkynurenine + H2O -> L-Kynurenine + Formate + H+ in the cytosol. N Formyl L kynurenine amidohydrolase (EC 3.5.1.9), encoded by BNA3.
- L-Kynurenine + H2O -> L-Alanine + Anthranilate + H+ in the cytosol. Kynureninase (EC 3.7.1.3), encoded by BNA5.
- L-Kynurenine + H+ + NADPH + O2 -> H2O + 3-Hydroxy-L-kynurenine + NADP+ in the cytosol. Kynurenine 3 monooxygenase (EC 1.14.13.9), encoded by BNA4.
- H2O + 3-Hydroxy-L-kynurenine -> 3-Hydroxyanthranilate + L-Alanine in the cytosol. 3 Hydroxy L kynurenine hydrolase (EC 3.7.1.3), encoded by BNA5.